One subsystem of SRR9206081.asm1 (Gibbons-Lab/2021_microbiome_course_data), a genome-scale metabolic model of an organism or community that the file does not name: 138 reactions and 91 genes.
The model file names no subsystems; reactions are grouped by the subsystem or pathway that their identifiers have in BiGG, VMH, KEGG or MetaCyc, so a group may be only a fragment of its pathway.

1. 2 Phosphoglycolate transport inout via proton symport
   2-Phosphoglycolate [extracellular space] + H+ [extracellular space] ⇌ 2-Phosphoglycolate [cytosol] + H+ [cytosol]

2. 3  AMP transport inout via proton symport
   3 AMP [extracellular space] + H+ [extracellular space] → 3 AMP [cytosol] + H+ [cytosol]

3. 3  CMP transport in via proton symport
   3 CMP [extracellular space] + H+ [extracellular space] → 3 CMP [cytosol] + H+ [cytosol]

4. 3 methylbutanoic acid transport H symport
   3 methylbutanoic acid [cytosol] + H+ [cytosol] ⇌ 3 methylbutanoic acid [extracellular space] + H+ [extracellular space]

5. 3  UMP transport in via proton symport
   3 UMP [extracellular space] + H+ [extracellular space] → 3 UMP [cytosol] + H+ [cytosol]

6. MNXR68734
   4-Hydroxy-benzyl alcohol [extracellular space] ⇌ 4-Hydroxy-benzyl alcohol [cytosol]

7. Trans-4-Hydroxy-L-proline transport (transport mechanism unknown - evidence from biolog data)
   Trans 4 Hydroxy L proline [extracellular space] ⇌ Trans 4 Hydroxy L proline [cytosol]

8. 5 Methylthio D ribose transport inout via proton symport
   5-Methylthio-D-ribose [extracellular space] + H+ [extracellular space] → 5-Methylthio-D-ribose [cytosol] + H+ [cytosol]

9. L-alanine transport via ABC system
   L-Alanine [extracellular space] + ATP [cytosol] + H2O [cytosol] → ADP [cytosol] + L-Alanine [cytosol] + H+ [cytosol] + Phosphate [cytosol]
   Genes: k141_110_138 or k141_58_14 or k141_62_6 or k141_99_137

10. L-arabinose transport via proton symport
   L-Arabinose [extracellular space] + H+ [extracellular space] → L-Arabinose [cytosol] + H+ [cytosol]
   Genes: k141_109_120

11. L asparagine reversible transport via proton symport
   L-Asparagine [extracellular space] + H+ [extracellular space] → L-Asparagine [cytosol] + H+ [cytosol]
   Genes: k141_55_7

12. Arsenite transport via diffusion (extracellular to cytoplasm)
   Arsenite [cytosol] ⇌ Arsenite [extracellular space]

13. L-aspartate transport via ABC system, EC 3.6.3.21
   L-Aspartate [extracellular space] + ATP [cytosol] + H2O [cytosol] → ADP [cytosol] + L-Aspartate [cytosol] + H+ [cytosol] + Phosphate [cytosol]
   Genes: k141_108_62 or k141_110_138 or k141_58_14 or k141_62_8 or k141_99_137

14. L aspartate reversible transport via proton symport
   L-Aspartate [extracellular space] + H+ [extracellular space] → L-Aspartate [cytosol] + H+ [cytosol]
   Genes: k141_55_7

15. Biotin ABC transporter
   ATP [cytosol] + Biotin [extracellular space] + H2O [cytosol] → ADP [cytosol] + Biotin [cytosol] + H+ [cytosol] + Phosphate [cytosol]
   Genes: k141_10_1

16. Calcium efflux  via ABC system, EC 3.6.3.8
   ATP [cytosol] + Calcium [cytosol] + H2O [cytosol] → ADP [cytosol] + Calcium [extracellular space] + H+ [cytosol] + Phosphate [cytosol]
   Genes: k141_23_26

17. Cytochrome c peroxidase
   2 Ferrocytochrome c C42H53FeN8O6S2 [cytosol] + Hydrogen peroxide [periplasm] → 2 Ferricytochrome c C42H52FeN8O6S2 [cytosol] + 2 H2O [periplasm]
   Genes: k141_21_50

18. Cadmium transport out via ABC system, EC 3.6.3.3, 3.6.3.46
   ATP [cytosol] + Cadmium [cytosol] + H2O [cytosol] → ADP [cytosol] + Cadmium [extracellular space] + H+ [cytosol] + Phosphate [cytosol]
   Genes: k141_71_85

19. Choline transport via ABC system
   ATP [cytosol] + Choline [extracellular space] + H2O [cytosol] → ADP [cytosol] + Choline [cytosol] + H+ [cytosol] + Phosphate [cytosol]
   Genes: k141_122_5 or (k141_122_5 and k141_57_135)

20. Choline sulfate transport in via ABC system
   ATP [cytosol] + Choline sulfate [extracellular space] + H2O [cytosol] → ADP [cytosol] + Choline sulfate [cytosol] + H+ [cytosol] + Phosphate [cytosol]
   Genes: k141_122_5

21. MNXR1163
   ATP [cytosol] + Chsterol c [extracellular space] + H2O [cytosol] → ADP [cytosol] + Chsterol c [cytosol] + H+ [cytosol] + Phosphate [cytosol]
   Genes: k141_62_7

22. COAt
   CoA [extracellular space] ⇌ CoA [cytosol]

23. L-carnitine transport via ABC system
   ATP [cytosol] + L-Carnitine [extracellular space] + H2O [cytosol] → ADP [cytosol] + L-Carnitine [cytosol] + H+ [cytosol] + Phosphate [cytosol]
   Genes: k141_122_5

24. L-cysteine transport via ABC system, EC 3.6.3.21
   ATP [cytosol] + L-Cysteine [extracellular space] + H2O [cytosol] → ADP [cytosol] + L-Cysteine [cytosol] + H+ [cytosol] + Phosphate [cytosol]
   Genes: k141_110_138 or k141_58_14 or k141_99_137

25. Major Facilitator(MFS) TCDB:2.A.1.14.6
   Chloride [extracellular space] ⇌ Chloride [cytosol]
   Genes: k141_44_44

26. D-alanine transport via proton symport
   D-Alanine [extracellular space] + H+ [extracellular space] → D-Alanine [cytosol] + H+ [cytosol]
   Genes: k141_6_29

27. Dodecanoate transport via proton symport
   Dodecanoate (n-C12:0) [periplasm] + H+ [periplasm] → Dodecanoate (n-C12:0) [cytosol] + H+ [cytosol]

28. 5-Deoxy-D-ribose transport by diffusion
   5'-deoxyribose [cytosol] → 5'-deoxyribose [extracellular space]

29. D-serine transport via proton symport
   H+ [extracellular space] + D-Serine [extracellular space] → H+ [cytosol] + D-Serine [cytosol]
   Genes: k141_6_29

30. 1-deoxy-d-xyluose transport
   1-deoxy-D-xylulose [extracellular space] ⇌ 1-deoxy-D-xylulose [periplasm]

31. Iron (II) transport via ABC system
   ATP [cytosol] + Fe2+ [extracellular space] + H2O [cytosol] → ADP [cytosol] + Fe2+ [cytosol] + H+ [cytosol] + Phosphate [cytosol]
   Genes: k141_133_216 or k141_133_217 or k141_22_2 or k141_91_131 or (k141_133_217 and k141_67_10)

32. Iron (III) transport via ABC system, EC 3.6.3.30
   ATP [cytosol] + Iron (Fe3+) [extracellular space] + H2O [cytosol] → ADP [cytosol] + Iron (Fe3+) [cytosol] + H+ [cytosol] + Phosphate [cytosol]
   Genes: k141_10_16 or k141_133_216 or k141_133_217 or k141_45_10 or k141_67_11 or (k141_133_216 and k141_133_217) or (k141_133_216 and k141_45_10) or (k141_133_216 and k141_67_11)

33. Iron  III  dicitrate transport via ABC system
   ATP [cytosol] + 2 Citrate [extracellular space] + Iron (Fe3+) [extracellular space] + H2O [cytosol] → ADP [cytosol] + 2 Citrate [cytosol] + Iron (Fe3+) [cytosol] + H+ [cytosol] + Phosphate [cytosol]
   Genes: k141_133_217 or k141_19_34 or k141_45_10 or k141_57_90 or (k141_133_217 and k141_67_10) or (k141_45_10 and k141_67_10)

34. D-fructose transport in via proton symport (periplasm)
   D-Fructose [periplasm] + H+ [periplasm] → D-Fructose [cytosol] + H+ [cytosol]
   Genes: k141_26_81

35. D-galactonate transport via proton symport, reversible
   D-Galactonate [extracellular space] + H+ [extracellular space] → D-Galactonate [cytosol] + H+ [cytosol]
   Genes: k141_87_15

36. Galactarate transport in via proton symport
   D Galactarate [extracellular space] + H+ [extracellular space] → D Galactarate [cytosol] + H+ [cytosol]

37. Galactitol transport via PEP:Pyr PTS
   Galactitol [extracellular space] + Phosphoenolpyruvate [cytosol] → Galactitol 1-phosphate [cytosol] + Pyruvate [cytosol]
   Genes: k141_112_109

38. Galactose transport via PTS
   D-Galactose [extracellular space] + Phosphoenolpyruvate [cytosol] ⇌ D-Galactose 6-phosphate [cytosol] + Pyruvate [cytosol]

39. D-galacturonate transport via proton symport, reversible
   D-Galacturonate [extracellular space] + H+ [extracellular space] → D-Galacturonate [cytosol] + H+ [cytosol]
   Genes: k141_112_106

40. D galactose transport in via proton symport
   D-Galactose [extracellular space] + H+ [extracellular space] → D-Galactose [cytosol] + H+ [cytosol]
   Genes: k141_109_120 or k141_99_104 or k141_99_115

41. D gluconate transport via proton symport
   D Gluconate [extracellular space] + H+ [extracellular space] → D Gluconate [cytosol] + H+ [cytosol]

42. D-glucuronate transport via proton symport, reversible
   D-Glucuronate [extracellular space] + H+ [extracellular space] → D-Glucuronate [cytosol] + H+ [cytosol]
   Genes: k141_112_106

43. L-glutamine transport via ABC system, EC 3.6.3.21
   ATP [cytosol] + L-Glutamine [extracellular space] + H2O [cytosol] → ADP [cytosol] + L-Glutamine [cytosol] + H+ [cytosol] + Phosphate [cytosol]
   Genes: k141_108_62 or k141_110_138 or k141_42_53 or k141_57_43 or k141_58_14 or k141_99_137

44. Glucan transport via ATP transporter
   ATP [cytosol] + Beta-1,3/1,4-glucan (Barley, n=6, Glc beta1->3,4 Glc) [extracellular space] + H2O [cytosol] → ADP [cytosol] + Beta-1,3/1,4-glucan (Barley, n=6, Glc beta1->3,4 Glc) [cytosol] + H+ [cytosol] + Phosphate [cytosol]

45. Glucan transport via ATP transporter
   ATP [cytosol] + Beta-1,3/1,4-glucan (Barley, n=4, Glc beta1->3,4 Glc) [extracellular space] + H2O [cytosol] → ADP [cytosol] + Beta-1,3/1,4-glucan (Barley, n=4, Glc beta1->3,4 Glc) [cytosol] + H+ [cytosol] + Phosphate [cytosol]

46. L-glutamate transport via ABC system, EC 3.6.3.21
   ATP [cytosol] + L-Glutamate [extracellular space] + H2O [cytosol] → ADP [cytosol] + L-Glutamate [cytosol] + H+ [cytosol] + Phosphate [cytosol]
   Genes: k141_108_62 or k141_110_138 or k141_42_53 or k141_58_14 or k141_62_8 or k141_99_137

47. Glycine betaine transport via ABC system
   ATP [cytosol] + Glycine betaine [extracellular space] + H2O [cytosol] → ADP [cytosol] + Glycine betaine [cytosol] + H+ [cytosol] + Phosphate [cytosol]
   Genes: k141_122_5 or (k141_122_5 and k141_122_6) or (k141_122_5 and k141_57_135) or (k141_122_5 and k141_122_6 and k141_122_7)

48. Glycerol-3-phosphate : phosphate antiporter
   Glycerol 3-phosphate [extracellular space] + Phosphate [cytosol] → Glycerol 3-phosphate [cytosol] + Phosphate [extracellular space]
   Genes: k141_87_15

49. Glycine transport via ABC system
   ATP [cytosol] + Glycine [periplasm] + H2O [cytosol] → ADP [cytosol] + Glycine [cytosol] + H+ [cytosol] + Phosphate [cytosol]
   Genes: k141_108_62 or k141_49_155

50. Glutathione transport
   ATP [cytosol] + Reduced glutathione [extracellular space] + H2O [cytosol] → ADP [cytosol] + Reduced glutathione [cytosol] + H+ [cytosol] + Phosphate [cytosol]
   Genes: k141_108_62 or k141_99_137

51. H2s transport (diffusion)
   Hydrogen sulfide [cytosol] ⇌ Hydrogen sulfide [extracellular space]
   Genes: none (spontaneous)

52. Bicarbonate transport via ABC
   ATP [cytosol] + H2O [cytosol] + Bicarbonate [extracellular space] → ADP [cytosol] + H+ [cytosol] + Bicarbonate [cytosol] + Phosphate [cytosol]
   Genes: k141_57_30

53. Heme transport via ABC system, EC 3.6.3.41
   ATP [cytosol] + H2O [cytosol] + Protoheme [extracellular space] → ADP [cytosol] + H+ [cytosol] + Protoheme [cytosol] + Phosphate [cytosol]
   Genes: k141_67_10

54. THIA Transport
   3-[(3aS,4S,5R,7aS)-5-hydroxy-7a-methyl-1-oxo-octahydro-1H-indene-4-carboxylate [extracellular space] ⇌ 3-[(3aS,4S,5R,7aS)-5-hydroxy-7a-methyl-1-oxo-octahydro-1H-indene-4-carboxylate [cytosol]

55. L-histidine transport via ABC system, EC 3.6.3.21
   ATP [cytosol] + H2O [cytosol] + L-Histidine [extracellular space] → ADP [cytosol] + H+ [cytosol] + L-Histidine [cytosol] + Phosphate [cytosol]
   Genes: k141_110_138 or k141_58_14 or k141_62_8 or k141_99_137

56. Hydroxymethl pyrimidine phosphate ABC transport
   4-Amino-5-hydroxymethyl-2-methylpyrimidine [extracellular space] + ATP [cytosol] + H2O [cytosol] → 4-Amino-5-hydroxymethyl-2-methylpyrimidine [cytosol] + ADP [cytosol] + H+ [cytosol] + Phosphate [cytosol]
   Genes: k141_124_7

57. Na+/succinate symporter
   Sodium [extracellular space] + Succinate [extracellular space] → Sodium [cytosol] + Succinate [cytosol]
   Genes: k141_64_3

58. Ydroxyphenylacetate transport in via proton symporter
   4-Hydroxyphenylacetate [extracellular space] + H+ [extracellular space] → 4-Hydroxyphenylacetate [cytosol] + H+ [cytosol]

59. L-isoleucine transport via ABC system
   ATP [cytosol] + H2O [cytosol] + L-Isoleucine [extracellular space] → ADP [cytosol] + H+ [cytosol] + L-Isoleucine [cytosol] + Phosphate [cytosol]
   Genes: k141_110_138 or k141_58_14 or k141_62_6 or k141_99_137

60. Inositol transport in via ABC transport
   ATP [cytosol] + H2O [cytosol] + Myo-Inositol [extracellular space] → ADP [cytosol] + H+ [cytosol] + Myo-Inositol [cytosol] + Phosphate [cytosol]
   Genes: k141_110_90

61. Inositol transport in via proton symport
   H+ [extracellular space] + Myo-Inositol [extracellular space] → H+ [cytosol] + Myo-Inositol [cytosol]
   Genes: k141_109_120 or k141_89_1

62. Cysteate transport via ABC system
   L-Cysteate [extracellular space] + ATP [cytosol] + H2O [cytosol] → L-Cysteate [cytosol] + ADP [cytosol] + H+ [cytosol] + Phosphate [cytosol]
   Genes: k141_49_100

63. L-leucine transport via ABC system
   ATP [cytosol] + H2O [cytosol] + L-Leucine [extracellular space] → ADP [cytosol] + H+ [cytosol] + L-Leucine [cytosol] + Phosphate [cytosol]
   Genes: k141_110_138 or k141_58_14 or k141_62_6 or k141_99_137

64. Lipoate transport via proton symport
   H+ [extracellular space] + Lipoate [extracellular space] → H+ [cytosol] + Lipoate [cytosol]
   Genes: k141_58_28

65. Laminoribiose transport via ABC-transporter
   ATP [cytosol] + H2O [cytosol] + Laminaribiose [extracellular space] → ADP [cytosol] + H+ [cytosol] + Laminaribiose [cytosol] + Phosphate [cytosol]

66. D-Malate transport (transport mechanism unknown - evidence from biolog data)
   D-Malate [extracellular space] ⇌ D-Malate [cytosol]

67. L malate reversible transport via proton symport
   H+ [extracellular space] + L-Malate [extracellular space] → H+ [cytosol] + L-Malate [cytosol]
   Genes: k141_55_7

68. Namalate symporter
   L-Malate [extracellular space] + Sodium [extracellular space] → L-Malate [cytosol] + Sodium [cytosol]
   Genes: k141_64_3

69. Mannotetraose transport via ABC transporter
   ATP [cytosol] + H2O [cytosol] + Mannotetraose [extracellular space] → ADP [cytosol] + H+ [cytosol] + Mannotetraose [cytosol] + Phosphate [cytosol]

70. L methionine R oxide transport via ABC system
   ATP [cytosol] + H2O [cytosol] + L methionine R oxide [extracellular space] → ADP [cytosol] + H+ [cytosol] + L methionine R oxide [cytosol] + Phosphate [cytosol]
   Genes: k141_122_5 or k141_142_11

71. L methionine S oxide transport via ABC system
   ATP [cytosol] + H2O [cytosol] + L Methionine S oxide [extracellular space] → ADP [cytosol] + H+ [cytosol] + L Methionine S oxide [cytosol] + Phosphate [cytosol]
   Genes: k141_122_5 or k141_142_11

72. L-methionine transport via ABC system
   ATP [cytosol] + H2O [cytosol] + L-Methionine [extracellular space] → ADP [cytosol] + H+ [cytosol] + L-Methionine [cytosol] + Phosphate [cytosol]
   Genes: k141_110_138 or k141_122_5 or k141_132_46 or k141_142_11 or k141_57_135 or k141_58_14 or k141_99_137

73. Na+/fumarate symporter
   Fumarate [extracellular space] + Sodium [extracellular space] → Fumarate [cytosol] + Sodium [cytosol]
   Genes: k141_64_3

74. Methanesulfonate transport via ABC system
   ATP [cytosol] + H2O [cytosol] + Methanesulfonate [extracellular space] → ADP [cytosol] + H+ [cytosol] + Methanesulfonate [cytosol] + Phosphate [cytosol]
   Genes: k141_49_100

75. NADH: quinone oxidoreductas, NQR-type
   4 H+ [cytosol] + Sodium [cytosol] + NADH [cytosol] + Ubiquinone-8 [cytosol] → 3 H+ [periplasm] + Sodium [periplasm] + NAD+ [cytosol] + Ubiquinol-8 [cytosol]
   Genes: k141_49_65 and k141_49_66 and k141_49_67 and k141_49_69

76. Potassium/sodium symport system (periplasm)
   Potassium [periplasm] + Sodium [periplasm] → Potassium [cytosol] + Sodium [cytosol]
   Genes: k141_20_3

77. Potassium transport via uniport (facilitated diffusion)
   Potassium [extracellular space] ⇌ Potassium [cytosol]
   Genes: k141_97_24

78. NAKtr
   Potassium [cytosol] + Sodium [extracellular space] → Potassium [extracellular space] + Sodium [cytosol]
   Genes: k141_136_7

79. Potassium ABC transporter, EC 3.6.3.10, 3.6.3.12
   ATP [cytosol] + H2O [cytosol] + Potassium [extracellular space] → ADP [cytosol] + H+ [cytosol] + Potassium [cytosol] + Phosphate [cytosol]
   Genes: k141_60_1 or k141_60_2 or k141_89_21 or (k141_60_1 and k141_60_2) or (k141_60_1 and k141_60_2 and k141_60_3)

80. Sodium proton antiporter (H:NA is 2)
   2 H+ [extracellular space] + Sodium [cytosol] → 2 H+ [cytosol] + Sodium [extracellular space]
   Genes: k141_112_61 or k141_53_21 or (k141_53_21 and k141_87_64)

81. Ammonia ireversible transport (periplasm)
   H+ [periplasm] + Ammonium [periplasm] → H+ [cytosol] + Ammonium [cytosol]
   Genes: k141_64_8

82. OXAt_1
   Oxalate [extracellular space] ⇌ Oxalate [cytosol]

83. PIMEtr
   Pimelate [extracellular space] → Pimelate [cytosol]

84. Phosphate transport via ABC system, EC 3.6.3.27
   ATP [cytosol] + H2O [cytosol] + Phosphate [extracellular space] → ADP [cytosol] + H+ [cytosol] + 2 Phosphate [cytosol]
   Genes: k141_20_34 or k141_76_14 or k141_76_15 or k141_76_16 or k141_76_17 or (k141_76_14 and k141_76_15) or (k141_76_14 and k141_76_16) or (k141_76_14 and k141_76_15 and k141_76_16) or (k141_76_14 and k141_76_15 and k141_76_17) or (k141_76_14 and k141_76_16 and k141_76_17) or (k141_76_14 and k141_76_15 and k141_76_16 and k141_76_17)

85. Phosphate transport in/out via three Na+ symporter
   3 Sodium [extracellular space] + Phosphate [extracellular space] → 3 Sodium [cytosol] + Phosphate [cytosol]
   Genes: k141_23_13

86. Inorganic diphosphatase (sodium translocation)
   H2O [cytosol] + Sodium [cytosol] + Diphosphate [cytosol] → H+ [cytosol] + Sodium [extracellular space] + 2 Phosphate [cytosol]
   Genes: k141_142_6

87. Diphosphate transport in via ABC system
   ATP [cytosol] + H2O [cytosol] + Diphosphate [extracellular space] → ADP [cytosol] + H+ [cytosol] + Phosphate [cytosol] + Diphosphate [cytosol]
   Genes: k141_76_14 and k141_76_16 and k141_76_17

88. Diphosphate transporter,
   H+ [extracellular space] + Diphosphate [extracellular space] → H+ [cytosol] + Diphosphate [cytosol]
   Genes: k141_20_34

89. L-proline transport via ABC system
   ATP [cytosol] + H2O [cytosol] + L-Proline [extracellular space] → ADP [cytosol] + H+ [cytosol] + Phosphate [cytosol] + L-Proline [cytosol]
   Genes: k141_110_138 or k141_58_14 or k141_99_137 or (k141_122_5 and k141_122_6) or (k141_122_5 and k141_122_6 and k141_122_7)

90. Putrescine transport via ABC system, EC 3.6.3.31
   ATP [cytosol] + H2O [cytosol] + Putrescine [extracellular space] → ADP [cytosol] + H+ [cytosol] + Phosphate [cytosol] + Putrescine [cytosol]
   Genes: k141_10_16 or (k141_10_16 and k141_10_17) or (k141_10_16 and k141_10_18) or (k141_10_16 and k141_10_18 and k141_10_19) or (k141_10_16 and k141_10_17 and k141_10_18 and k141_10_19)

91. Agmatine/putrescine antiporter (periplasm)
   Agmatine [periplasm] + Putrescine [cytosol] ⇌ Agmatine [cytosol] + Putrescine [periplasm]

92. Raffinose transport in via proton symport
   H+ [extracellular space] + Raffinose [extracellular space] → H+ [cytosol] + Raffinose [cytosol]

93. Riboflavin transport in via proton symport
   H+ [extracellular space] + Riboflavin C17H20N4O6 [extracellular space] → H+ [cytosol] + Riboflavin C17H20N4O6 [cytosol]
   Genes: k141_10_1

94. SALCt
   Salicylate [extracellular space] ⇌ Salicylate [cytosol]

95. L-serine transport via ABC system (periplasm)
   ATP [cytosol] + H2O [cytosol] + L-Serine [periplasm] → ADP [cytosol] + H+ [cytosol] + Phosphate [cytosol] + L-Serine [cytosol]
   Genes: k141_49_155

96. Siderophore Mediated Iron Acquisition: Staphyloferrin A transport via ABC
   ATP [cytosol] + H2O [cytosol] + Iron bound extracellular staphyloferrin B [extracellular space] → ADP [cytosol] + Fe2+ [cytosol] + H+ [cytosol] + Phosphate [cytosol] + Staphyloferrin B [cytosol]
   Genes: k141_133_217

97. STFRNBt
   Staphyloferrin B [cytosol] → Staphyloferrin B [extracellular space]

98. Siderophore Mediated Iron Acquisition: Staphyloferrin B transport via ABC
   ATP [cytosol] + H2O [cytosol] + Iron bound extracellular staphyloferrin A [extracellular space] → ADP [cytosol] + Fe2+ [cytosol] + H+ [cytosol] + Phosphate [cytosol] + Staphyloferrin A [cytosol]
   Genes: k141_133_217 and k141_67_10

99. Siderophore Mediated Iron Acquisition: Staphyloferrin A export
   ATP [cytosol] + H2O [cytosol] + Staphyloferrin A [cytosol] → ADP [cytosol] + H+ [cytosol] + Phosphate [cytosol] + Staphyloferrin A [extracellular space]
   Genes: k141_133_217

100. Sulfate transport in via proton symport
   H+ [extracellular space] + Sulfate [extracellular space] → H+ [cytosol] + Sulfate [cytosol]
   Genes: k141_127_15

101. Spermidine transport via ABC system, EC 3.6.3.31
   ATP [cytosol] + H2O [cytosol] + Spermidine [extracellular space] → ADP [cytosol] + H+ [cytosol] + Phosphate [cytosol] + Spermidine [cytosol]
   Genes: k141_10_16 or k141_10_18 or (k141_10_16 and k141_10_17) or (k141_10_16 and k141_10_18) or (k141_10_16 and k141_10_18 and k141_10_19) or (k141_10_16 and k141_10_17 and k141_10_18 and k141_10_19)

102. Sulfate transport via ABC system, EC 3.6.3.25
   ATP [cytosol] + H2O [cytosol] + Sulfate [extracellular space] → ADP [cytosol] + H+ [cytosol] + Phosphate [cytosol] + Sulfate [cytosol]
   Genes: k141_127_15 or k141_62_8

103. Sulfur diffusion
   Sulfur [extracellular space] ⇌ Sulfur [cytosol]
   Genes: none (spontaneous)

104. D-tartrate transport (transport mechanism unknown - evidence from biolog data)
   D-tartrate [extracellular space] ⇌ D-tartrate [cytosol]

105. Taurine transport via ABC system, EC 3.6.3.36
   ATP [cytosol] + H2O [cytosol] + Taurine [extracellular space] → ADP [cytosol] + H+ [cytosol] + Phosphate [cytosol] + Taurine [cytosol]
   Genes: k141_132_38 or k141_49_100

106. Thiamine transport via ABC system
   ATP [cytosol] + H2O [cytosol] + Thiamin [extracellular space] → ADP [cytosol] + H+ [cytosol] + Phosphate [cytosol] + Thiamin [cytosol]
   Genes: k141_124_7

107. Urate permease
   H+ [extracellular space] + Urate [extracellular space] → H+ [cytosol] + Urate [cytosol]
   Genes: k141_42_45 or k141_6_26

108. Uracil transport in via proton symport
   H+ [extracellular space] + Uracil [extracellular space] → H+ [cytosol] + Uracil [cytosol]
   Genes: k141_42_45 or k141_6_26

109. L-valine transport via ABC system
   ATP [cytosol] + H2O [cytosol] + L-Valine [extracellular space] → ADP [cytosol] + H+ [cytosol] + Phosphate [cytosol] + L-Valine [cytosol]
   Genes: k141_110_138 or k141_58_14 or k141_62_6 or k141_99_137

110. Xanthine transport in via proton symport
   H+ [extracellular space] + Xanthine [extracellular space] → H+ [cytosol] + Xanthine [cytosol]
   Genes: k141_42_45 or k141_6_26

111. Xylotriose ABC transport
   ATP [cytosol] + H2O [cytosol] + Xylotriose [extracellular space] → ADP [cytosol] + H+ [cytosol] + Phosphate [cytosol] + Xylotriose [cytosol]
   Genes: k141_57_30

112. Oligo-xylan ABC transport
   ATP [cytosol] + H2O [cytosol] + Xylan (4 backbone units, 1 glcur side chain) [extracellular space] → ADP [cytosol] + H+ [cytosol] + Phosphate [cytosol] + Xylan (4 backbone units, 1 glcur side chain) [cytosol]
   Genes: k141_57_30

113. Xylobiose ABC transport
   ATP [cytosol] + H2O [cytosol] + Xylobiose [extracellular space] → ADP [cytosol] + H+ [cytosol] + Phosphate [cytosol] + Xylobiose [cytosol]
   Genes: k141_57_30

114. D-xylose transport via ABC system
   ATP [cytosol] + H2O [cytosol] + D-Xylose [extracellular space] → ADP [cytosol] + H+ [cytosol] + Phosphate [cytosol] + D-Xylose [cytosol]
   Genes: k141_57_30 or k141_64_26

115. D-xylose transport in via proton symport
   H+ [extracellular space] + D-Xylose [extracellular space] → H+ [cytosol] + D-Xylose [cytosol]
   Genes: k141_109_120 or k141_99_104

116. Zinc transport via ABC system, EC 3.6.3.5
   ATP [cytosol] + H2O [cytosol] + Zinc [extracellular space] → ADP [cytosol] + H+ [cytosol] + Phosphate [cytosol] + Zinc [cytosol]
   Genes: k141_109_44 or k141_45_10 or k141_71_85 or k141_99_126 or (k141_15_50 and k141_45_10)

117. Facilitated diffusion
   Folate [extracellular space] → Folate [cytosol]
   Genes: k141_10_1

118. Acetoin transport via ABC system
   R Acetoin [extracellular space] + ATP [cytosol] + H2O [cytosol] → R Acetoin [cytosol] + ADP [cytosol] + H+ [cytosol] + Phosphate [cytosol]
   Genes: k141_132_46 or (k141_10_1 and k141_42_53)

119. Acetoin efflux  via ABC system
   R Acetoin [cytosol] + ATP [cytosol] + H2O [cytosol] → R Acetoin [extracellular space] + ADP [cytosol] + H+ [cytosol] + Phosphate [cytosol]
   Genes: k141_10_1 and k141_42_53

120. Cobalt (Co+2) transport via diffusion (extracellular to cytoplasm)
   Co2+ [cytosol] ⇌ Co2+ [extracellular space]
   Genes: k141_142_2 or k141_88_19

121. Cobalt transport via ABC system
   ATP [cytosol] + Co2+ [extracellular space] + H2O [cytosol] → ADP [cytosol] + Co2+ [cytosol] + H+ [cytosol] + Phosphate [cytosol]
   Genes: k141_109_44 or k141_116_14 or k141_49_100 or k141_58_14

122. Copper transport via ABC system, EC 3.6.3.4
   ATP [cytosol] + Copper [extracellular space] + H2O [cytosol] → ADP [cytosol] + Copper [cytosol] + H+ [cytosol] + Phosphate [cytosol]
   Genes: k141_49_47

123. Copper export via ATPase, EC 3.6.3.4
   ATP [cytosol] + Copper [cytosol] + H2O [cytosol] → ADP [cytosol] + Copper [extracellular space] + H+ [cytosol] + Phosphate [cytosol]
   Genes: k141_49_47

124. LACLt2
   L-Lactate [extracellular space] ⇌ L-Lactate [cytosol]
   Genes: k141_57_57

125. Malate HNa lactate antiporter
   2 H+ [extracellular space] + L-Lactate [cytosol] + L-Malate [extracellular space] + Sodium [cytosol] → 2 H+ [cytosol] + L-Lactate [extracellular space] + L-Malate [cytosol] + Sodium [extracellular space]
   Genes: k141_87_64

126. D-methionine transport via ABC system
   ATP [cytosol] + H2O [cytosol] + D-Methionine [extracellular space] → ADP [cytosol] + H+ [cytosol] + D-Methionine [cytosol] + Phosphate [cytosol]
   Genes: k141_122_5 or k141_132_46 or k141_142_11 or k141_57_135 or (k141_122_6 and k141_99_137)

127. Methionine antiporter
   H+ [extracellular space] + D-Methionine [cytosol] → H+ [cytosol] + D-Methionine [extracellular space]
   Genes: k141_10_39

128. Magnesium transport via ABC system, EC 3.6.3.2
   ATP [cytosol] + H2O [cytosol] + Magnesium [extracellular space] → ADP [cytosol] + H+ [cytosol] + Magnesium [cytosol] + Phosphate [cytosol]
   Genes: k141_110_52 or k141_142_2

129. Magnesium transport in/out via permease (no H+)
   Magnesium [cytosol] ⇌ Magnesium [extracellular space]
   Genes: k141_112_41 or k141_142_2 or k141_6_38 or k141_88_19

130. Manganese transport via ABC system, EC 3.6.3.35
   ATP [cytosol] + H2O [cytosol] + Manganese [extracellular space] → ADP [cytosol] + H+ [cytosol] + Manganese [cytosol] + Phosphate [cytosol]
   Genes: k141_124_7 or k141_45_10 or (k141_15_50 and k141_45_10)

131. Mn2t
   2 H+ [extracellular space] + Manganese [cytosol] → 2 H+ [cytosol] + Manganese [extracellular space]
   Genes: k141_92_59

132. Manganese transport in via proton symport
   H+ [extracellular space] + Manganese [extracellular space] → H+ [cytosol] + Manganese [cytosol]
   Genes: k141_92_59

133. Molybdate transport via ABC system, EC 3.6.3.29
   ATP [cytosol] + H2O [cytosol] + Molybdate [extracellular space] → ADP [cytosol] + H+ [cytosol] + Molybdate [cytosol] + Phosphate [cytosol]
   Genes: k141_113_21 or k141_22_2

134. T06232b, EC 3.6.3.29
   ATP [cytosol] + H2O [cytosol] + Molybdate [cytosol] → ADP [cytosol] + H+ [cytosol] + Molybdate [extracellular space] + Phosphate [cytosol]
   Genes: k141_22_2

135. Nickel transport via ABC system, EC 3.6.3.24
   ATP [cytosol] + H2O [cytosol] + Nickel [extracellular space] → ADP [cytosol] + H+ [cytosol] + Nickel [cytosol] + Phosphate [cytosol]
   Genes: k141_57_135

136. Nickel transport in/out via permease(noH+)
   Nickel [cytosol] ⇌ Nickel [extracellular space]
   Genes: k141_88_19

137. D-ribose transport via ABC system, EC 3.6.3.17
   ATP [cytosol] + H2O [cytosol] + D-Ribose [extracellular space] → ADP [cytosol] + H+ [cytosol] + Phosphate [cytosol] + D-Ribose [cytosol]
   Genes: k141_142_11 or k141_64_26

138. D ribose transport out via ABC system
   ATP [cytosol] + H2O [cytosol] + D-Ribose [cytosol] → ADP [cytosol] + H+ [cytosol] + Phosphate [cytosol] + D-Ribose [extracellular space]
   Genes: k141_142_11

Genes: k141_132_46, k141_10_1, k141_42_53, k141_110_138, k141_58_14, k141_62_6, k141_99_137, k141_109_120, k141_55_7, k141_108_62, k141_62_8, k141_23_26, k141_21_50, k141_71_85, k141_122_5, k141_57_135, k141_62_7, k141_142_2, k141_88_19, k141_109_44, k141_116_14, k141_49_100, k141_44_44, k141_49_47, k141_6_29, k141_133_216, k141_133_217, k141_22_2, k141_91_131, k141_67_10, k141_10_16, k141_45_10, k141_67_11, k141_19_34, k141_57_90, k141_26_81, k141_87_15, k141_112_109, k141_112_106, k141_99_104, k141_99_115, k141_57_43, k141_122_6, k141_122_7, k141_49_155, k141_57_30, k141_124_7, k141_64_3, k141_110_90, k141_89_1, k141_60_1, k141_60_2, k141_89_21, k141_60_3, k141_97_24, k141_57_57, k141_58_28, k141_87_64, k141_142_11, k141_10_39, k141_110_52, k141_112_41, k141_6_38, k141_15_50, k141_92_59, k141_113_21, k141_49_65, k141_49_66, k141_49_67, k141_49_69, k141_20_3, k141_136_7, k141_112_61, k141_53_21, k141_64_8, k141_20_34, k141_76_14, k141_76_15, k141_76_16, k141_76_17, k141_23_13, k141_142_6, k141_10_17, k141_10_18, k141_10_19, k141_64_26, k141_127_15, k141_132_38, k141_42_45, k141_6_26, k141_99_126

Subsystem: Transport